AGORA2 Ureaplasma urealyticum serovar 12 str ATCC 33696, a genome-scale metabolic model of Ureaplasma urealyticum serovar 12 str ATCC 33696: subsystems with one or two reactions

Aminosugar metabolism
1. N-Acetylneuraminate 9-Phosphate Pyruvate-Lyase (Pyruvate-Phosphorylating) (ACNAM9PL), EC 2.5.1.57
   N-acetyl-D-mannosamine 6-phosphate(2-) + H2O + Phosphoenolpyruvate => N-Acetylneuraminate 9-phosphate + phosphate  (cytosol)
   Genes: WP_004027077.1
2. N-acetylneuraminate synthase (ACNAMS), EC 2.5.1.56, 4.1.3.19
   N-acetyl-D-mannosamine + H2O + Phosphoenolpyruvate => N-acetylneuraminate + phosphate  (cytosol)
   Genes: WP_004027077.1

Alanine and aspartate metabolism
1. asparagine synthetase (ASNS2), EC 6.3.1.1
   L-aspartate + ATP + Ammonium => AMP + L-asparagine + H+ + Diphosphate  (cytosol)
   Genes: 550747.4.640.peg

Atrazine degradation
1. biuret amidohydrolase (BUAMDH)
   Biuret + H2O <=> Allophanate + Ammonium  (cytosol)
   Genes: WP_004026226.1 or UUR12_RS02035
2. Biuret amidohydrolase (BURTADH)
   Biuret + H2O + H+ <=> CO2 + Ammonium + Urea  (cytosol)
   Genes: UUR12_RS02035 or WP_004026226.1

Terpenoid backbone biosynthesis
1. 4-(cytidine 5-diphospho)-2-C-methyl-D-erythritol kinase (CDPMEK), EC 2.7.1.148
   4-(cytidine 5-diphospho)-2-C-methyl-D-erythritol + ATP => 2-phospho-4-(cytidine 5-diphospho)-2-C-methyl-D-erythritol + ADP + H+  (cytosol)
   Genes: UUR12_RS01135
2. S-prenyl-L-cysteine:oxygen oxidoreductase (PCYSOR)
   H2O + O2 + Prenyl-L-cysteine => L-cysteine + Hydrogen peroxide + Prenal  (cytosol)
   Genes: WP_004025686.1

Beta-alanine metabolism
1. N-(D-1-carboxyethyl)-beta-alanine:NAD+ oxidoreductase(beta-alanine-forming) (CEBALAOR)
   beta-Alanopine + H2O + NAD+ <=> beta-alanine + H+ + NADH + Pyruvate  (cytosol)
   Genes: UUR12_RS00505 or WP_004026355.1

Drug metabolism
1. Cytidine Deaminase (Gemcitabine) (DFDCYTDD)
   Gemcitabine + H2O + H+ => 2,2-Difluorodeoxyuridine + Ammonium  (cytosol)
   Genes: 550747.4.300.peg

Nitrogen metabolism
1. Ferredoxin--nitrite reductase (EC 1.7.7.1) (FDOXR)
   6 Oxidized ferredoxin + 4 H2O + 2 Ammonium <=> 6 Reduced ferredoxin + 4 H+ + 2 Nitrite  (cytosol)

Starch and sucrose metabolism
1. 3 phospho D glyceroyl phosphate alpha D glucose 1 phosphate 6 phosphotransferase (G16BPS)
   3-Phospho-D-glyceroyl phosphate + D-Glucose 1-phosphate <=> 3-Phospho-D-glycerate + Alpha-D-Glucose 1,6-bisphosphate  (cytosol)
   Genes: WP_004025669.1 or UUR12_RS00250
2. Sucrose:sucrose 1F-beta-D-fructosyltransferase (S1FBFRCTSLT)
   2 Sucrose <=> 1F-beta-D-Fructosylsucrose + D-glucose  (cytosol)
   Genes: WP_004025729.1 or UUR12_RS02830

Glutamate metabolism
1. ATP:L-glutamate 1-phosphotransferase (G1PT)
   ATP + L-glutamate + H+ <=> ADP + L-Glutamyl 1-phosphate  (cytosol)
   Genes: WP_004025993.1 or UUR12_RS02845
2. glutamate dehydrogenase (NADP) (GLUDy), EC 1.4.1.4
   L-glutamate + H2O + NADP+ <=> 2-Oxoglutarate + H+ + NADPH + Ammonium  (cytosol)

Urea cycle
1. L-Glutamate 5-Semialdehyde Dehydratase (Spontaneous) (G5SADs)
   L-Glutamate 5-semialdehyde => 1-Pyrroline-5-carboxylate + H2O + H+  (cytosol)

Glycine, serine, alanine, and threonine metabolism
1. Glycine Hydroxymethyltransferase, Reversible (GHMT2r), EC 2.1.2.1
   L-serine + 5,6,7,8-Tetrahydrofolate <=> Glycine + H2O + 5,10-Methylenetetrahydrofolate  (cytosol)
2. Threonine dehydrogenase (THRD2)
   H2O + NAD+ + L-threonine => Acetate + Glycine + 2 H+ + NADH  (cytosol)

Glyoxylate and dicarboxylate metabolism
1. glu-L[c]:ferredoxin oxidoreductase (transaminating) (GLFRDO), EC 1.4.7.1
   Oxidized ferredoxin + 2 L-glutamate <=> 2-Oxoglutarate + Reduced ferredoxin + L-glutamine  (cytosol)
2. Phosphoglycolate Phosphatase (PGLYCP), EC 3.1.3.18
   2-phosphonatoglycolate(3-) + H2O => glycolate + phosphate  (cytosol)
   Genes: UUR12_RS00500 or WP_038101273.1

Pentose and glucuronate interconversions
1. ATP:D-galacturonate 1-phosphotransferase (GLRNTPT)
   ATP + D-Galacturonate <=> ADP + D-Galacturonate 1-phosphate  (cytosol)
   Genes: UUR12_RS03150 or WP_004026048.1
2. L-ribulose-5-phosphate 3-epimerase (RB5PE), EC 5.1.3.22, 5.-.-.-
   L-Ribulose 5-phosphate <=> L-Xylulose 5-phosphate  (cytosol)
   Genes: 550747.4.404_38.peg

tRNA Charging
1. Glutamyl-tRNA synthetase (GLUTRS), EC 6.1.1.17
   ATP + L-glutamate + tRNA (Glu) => AMP + L-Glutamyl-tRNA(Glu) + Diphosphate  (cytosol)
   Genes: UUR12_RS01140

Arachidonic acid metabolism
1. Glutathione Peroxidase (HMR_0960), EC 1.11.1.9
   5(S)-HPETE(1-) + 2 Reduced glutathione => 5(S)-HETE + Oxidized glutathione + H2O  (cytosol)
   Genes: WP_004025630.1

Bile acid synthesis
1. Propanoyl Coenzyme A C-Acyltransferase cytosolic (HMR_1710c)
   3a,7a-Dihydroxy-5b-24-oxocholestanoyl-CoA + CoA => chenodeoxycholoyl coenzyme a + Propanoyl-CoA  (cytosol)
   Genes: WP_004025697.1

Lipopolysaccharide biosynthesis
1. 3-deoxy-manno-octulosonate cytidylyltransferase (KDOCT2), EC 2.7.7.38
   CTP + 3-Deoxy-D-manno-2-octulosonate => CMP-3-deoxy-D-manno-octulosonate + Diphosphate  (cytosol)
   Genes: UUR12_RS01680 or WP_004026380.1

Histone phosphorylation
1. ATP:protein-L-histidine N(pi)-phosphotransferase (PHPT)
   ATP + Protein histidine => ADP + H+ + Protein N-pros-phosphohistidine  (cytosol)
   Genes: UUR12_RS01950 or WP_004027067.1

Vitamin B6 metabolism
1. Pyridoxine biosynthesis glutamine amidotransferase (PLPS), EC 2.4.2.-
   Glyceraldehyde 3-phosphate + L-glutamine + D-ribulose 5-phosphate(2-) => L-glutamate + 3 H2O + H+ + phosphate + Pyridoxal 5-phosphate  (cytosol)

Oxidative phosphorylation
1. Inorganic Diphosphatase (PPA), EC 3.6.1.1
   H2O + Diphosphate => H+ + 2 phosphate  (cytosol)
   Genes: UUR12_RS03055 or WP_004026197.1

Nucleotide sugar metabolism
1. ATP:D-ribose-5-phosphate 1-phosphotransferase (R5PPT)
   ATP + alpha-D-Ribose 5-phosphate <=> ADP + H+ + D-Ribose 1,5-bisphosphate  (cytosol)
   Genes: WP_004025969.1 or UUR12_RS01165

ROS detoxification
1. hydrogen peroxide reductase (thioredoxin) (THIORDXi), EC 1.11.1.7
   Hydrogen peroxide + Reduced thioredoxin => 2 H2O + Oxidized thioredoxin  (cytosol)
   Genes: UUR12_RS01190

Others
1. triphosphoribosyl-dephospho-CoA synthase (TPRDPCOAS)
   ATP + Dephospho-CoA + H+ <=> Adenine + 2-(5-triphosphoribosyl)-3-dephospho-CoA  (cytosol)
   Genes: WP_004026150.1 or UUR12_RS00490